Organism: Homo sapiens
Category: Metabolic

Description
A triglyceride (TG, triacylglycerol, TAG, or triacylglyceride) is an ester derived from glycerol and three fatty acids. Triglycerides are the main constituents of body fat in humans and other animals, as well as vegetable fat. They are also present in the blood to enable the bidirectional transference of adipose fat and blood glucose from the liver, and are a major component of human skin oils. (Wikipedia) De novo biosynthesis of triglycerides is also known as the phosphatidic acid pathway, and it is mainly associated with the liver and adipose tissue. All membrane-localized enzymes are coloured dark green in the image. First, dihydroxyacetone phosphate (or glycerone phosphate) from glycolysis is used by the cytosolic enzyme glycerol-3-phosphate dehydrogenase [NAD(+)] to synthesize sn-glycerol 3-phosphate. Second, the mitochondrial outer membrane enzyme glycerol-3-phosphate acyltransferase esterifies an acyl-group to the sn-1 position of sn-glycerol 3-phosphate to form 1-acyl-sn-glycerol 3-phosphate (lysophosphatidic acid or LPA). The next three steps are localized to the endoplasmic reticulum membrane. The enzyme 1-acyl-sn-glycerol-3-phosphate acyltransferase converts LPA into phosphatidic acid (1,2-diacyl-sn-glycerol 3-phosphate) by esterifying an acyl-group to the sn-2 position of the glycerol backbone. Next, magnesium-dependent phosphatidate phosphatase catalyzes the conversion of phosphatidic acid into diacylglycerol. Last, the enzyme diacylglycerol O-acyltransferase synthesizes triacylglycerol from diacylglycerol and a fatty acyl-CoA.

Proteins
Glycerol-3-phosphate acyltransferase 1, mitochondrial (GPAM, Q9HCL2); Glycerol-3-phosphate dehydrogenase [NAD(+)], cytoplasmic (GPD1, P21695); 1-acyl-sn-glycerol-3-phosphate acyltransferase alpha (AGPAT1, Q99943); Diacylglycerol O-acyltransferase 1 (DGAT1, O75907); Phosphatidate phosphatase LPIN1 (LPIN1, Q14693)

Metabolites
Coenzyme A; DG(21:0/21:0/0:0); Dihydroxyacetone phosphate; Glycerol 3-phosphate; Heneicosanoyl-CoA; Hydrogen Ion; LPA(21:0/0:0); NAD; NADH; Nonadecanoyl-CoA; PA(21:0/21:0); Phosphate; TG(21:0/21:0/19:0); Water

Reactions
1. NADH + Dihydroxyacetone phosphate + Hydrogen Ion => NAD + Glycerol 3-phosphate; catalysed by Glycerol-3-phosphate dehydrogenase [NAD(+)], cytoplasmic (GPD1)
2. Heneicosanoyl-CoA + Glycerol 3-phosphate => Coenzyme A + LPA(21:0/0:0); catalysed by Glycerol-3-phosphate acyltransferase 1, mitochondrial (GPAM)
3. Heneicosanoyl-CoA + LPA(21:0/0:0) => Coenzyme A + PA(21:0/21:0); catalysed by 1-acyl-sn-glycerol-3-phosphate acyltransferase alpha (AGPAT1)
4. Water + PA(21:0/21:0) => Phosphate + DG(21:0/21:0/0:0); catalysed by Phosphatidate phosphatase LPIN1 (LPIN1)
5. Nonadecanoyl-CoA + DG(21:0/21:0/0:0) => Coenzyme A + TG(21:0/21:0/19:0); catalysed by Diacylglycerol O-acyltransferase 1 (DGAT1)

Linked pathways
Glycolysis via Dihydroxyacetone phosphate

References
PMID 18238778, PMID 21873652, PMID 16214399, PMID 8944226, PMID 24549054, PMID 7772607, PMID 14702039, PMID 17974005

Pathway: De Novo Triacylglycerol Biosynthesis TG(21:0/21:0/19:0) (SMP0026427, PW027302)